One subsystem of Lactobacillus farciminis strain CNCM-I-3699-S (Tjmoutinho/Lactobacillus), a genome-scale metabolic model of Companilactobacillus farciminis: 6 reactions and 3 genes.
The model file names no subsystems; reactions are grouped by the subsystem or pathway that their identifiers have in BiGG, VMH, KEGG or MetaCyc, so a group may be only a fragment of its pathway.

- H2O + Taurochenodeoxycholate <=> Taurine + Chenodiol in the cytosol. chenodeoxycholoyltaurine amidohydrolase (EC 3.5.1.24, 3.5.1.74), encoded by 1612_._27_._peg_._1943.
- H2O + Taurocholate <=> Taurine + Cholate in the cytosol. Taurocholate amidohydrolase (EC 3.5.1.24), encoded by 1612_._27_._peg_._1943.
- H2O + Glycocholate <=> Glycine + Cholate in the cytosol. Glycocholate amidohydrolase (EC 3.5.1.24), encoded by 1612_._27_._peg_._1943.
- H2O + Glycochenodeoxycholate <=> Glycine + Chenodiol in the cytosol. Glycochenodeoxycholate amidohydrolase (EC 3.5.1.24), encoded by 1612_._27_._peg_._1943.
- Propionyl-CoA + Choloyl-CoA <=> CoA + 3alpha,7alpha,12alpha-Trihydroxy-5beta-24-oxocholestanoyl-CoA in the cytosol. 3alpha,7alpha,12alpha-trihydroxy-5beta-cholanoyl-CoA:propanoyl-CoA C-acyltransferase (EC 2.3.1.176), encoded by 1612_._27_._peg_._57 or 1612_._27_._peg_._974.
- Propionyl-CoA + Chenodeoxycholoyl-CoA <=> CoA + 3alpha,7alpha-Dihydroxy-5beta-24-oxocholestanoyl-CoA in the cytosol. Propanoyl-CoA:acetyl-CoA C-acyltransferase (EC 2.3.1.176), encoded by 1612_._27_._peg_._57 or 1612_._27_._peg_._974.

Subsystem: Primary bile acid biosynthesis